One subsystem of AGORA2 Klebsiella pneumoniae subsp pneumoniae KPNIH4, a genome-scale metabolic model of Klebsiella pneumoniae subsp pneumoniae KPNIH4, version 2.01: 211 reactions and 92 genes (part 1 of 2).
Reactions are grouped by the subsystem they have in other AGORA2 strains.

- 2-Acyl-1-(1-Alkenyl)-Sn-Glycero-3-Phosphate + Water <-> 1-Alkenyl-2-acylglycerol + 2 proton + hydrogenphosphate in the cytoplasm. 2-Acyl-1-(1-alkenyl)-sn-glycero-3-phosphate hydrolase, encoded by WP_002911505.1.
- 1-Alkenyl-2-acylglycerol + CDPcholine <-> Choline plasmalogen + CMP + proton in the cytoplasm. CDPcholine:1-alkenyl-2-acylglycerol cholinephosphotransferase, encoded by WP_004144121.1.
- 1-alkyl-sn-glycerol 3-phosphate(1-) + Acetyl-CoA + proton <-> 2-Acetyl-1-alkyl-sn-glycero-3-phosphate + Coenzyme A in the cytoplasm. Acetyl-CoA:1-alkyl-sn-glycero-3-phosphate 2-O-acetyltransferase, encoded by KPNIH4_RS22055 or WP_002902981.1 or KPNIH4_RS11270 or WP_002901491.1.
- 14-methyl-hexa-decanoyl-ACP + Coenzyme A <-> acyl carrier protein + fa12coa,Anteiso-C17:0 CoA Anteisoheptadecanoyl-CoA in the cytoplasm. 14-methyl-hexa-decanoyl-ACP[acyl-carrier-protein] transferase (EC 2.3.1.180), encoded by KPNIH4_RS13525 or KPNIH4_RS21750 or WP_002899289.1.
- 2-methylbutanoyl-CoA(4-) + acyl carrier protein <-> 2-methylbutanoyl-ACP,2-methylbutyryl-ACP + Coenzyme A in the cytoplasm. 2-methylbutanoyl-CoA[acyl-carrier-protein] transferase (EC 2.3.1.180), encoded by KPNIH4_RS21750 or WP_002899289.1 or KPNIH4_RS13525.
- 12-methyl-tetra-decanoyl-ACP + Coenzyme A <-> acyl carrier protein + fa4coa,Anteiso-C15:0 CoA Anteisopentadecanoyl-CoA in the cytoplasm. 12-methyl-tetra-decanoyl-ACP[acyl-carrier-protein] transferase (EC 2.3.1.180), encoded by KPNIH4_RS13525 or KPNIH4_RS21750 or WP_002899289.1.
- acyl carrier protein + isobutyryl-CoA(4-) <-> 2-methylpropionyl-ACP,isobutyryl-ACP + Coenzyme A in the cytoplasm. 2-methylpropionyl-CoA[acyl-carrier-protein] transferase (EC 2.3.1.180), encoded by KPNIH4_RS13525 or KPNIH4_RS21750 or WP_002899289.1.
- 14-methyl-pentadecanoyl-ACP + Coenzyme A <-> acyl carrier protein + fa6coa,Iso-C16:0 CoA Isohexadecanoyl-CoA in the cytoplasm. 14-methyl-pentadecanoyl-ACP[acyl-carrier-protein] transferase (EC 2.3.1.180), encoded by KPNIH4_RS21750 or WP_002899289.1 or KPNIH4_RS13525.
- 15-methyl-hexa-decanoyl-ACP + Coenzyme A <-> acyl carrier protein + fa11coa, Iso-C17:0 CoA Isoheptadecanoyl-CoA in the cytoplasm. 15-methyl-hexa-decanoyl-ACP[acyl-carrier-protein] transferase (EC 2.3.1.180), encoded by WP_002899289.1 or KPNIH4_RS21750 or KPNIH4_RS13525.
- 13-methyl-tetra-decanoyl-ACP + Coenzyme A <-> acyl carrier protein + fa3coa,Iso-C15:0 CoA Isopentadecanoyl-CoA in the cytoplasm. 13-methyl-tetra-decanoyl-ACP[acyl-carrier-protein] transferase (EC 2.3.1.180), encoded by KPNIH4_RS13525 or WP_002899289.1 or KPNIH4_RS21750.
- 12-methyl-tridecanoyl-ACP + Coenzyme A <-> acyl carrier protein + fa1coa,Iso-C14:0 CoA Isotetradecanoyl-CoA in the cytoplasm. 12-methyl-tridecanoyl-ACP[acyl-carrier-protein] transferase (EC 2.3.1.180), encoded by KPNIH4_RS13525 or KPNIH4_RS21750 or WP_002899289.1.
- acyl carrier protein + Isovaleryl-CoA <-> 3-methylbutanoyl-ACP,isovaleryl-ACP + Coenzyme A in the cytoplasm. 3-methylbutanoyl-CoA[acyl-carrier-protein] transferase (EC 2.3.1.180), encoded by KPNIH4_RS13525 or KPNIH4_RS21750 or WP_002899289.1.
- Coenzyme A + Palmitoyl-ACP (n-C16:0ACP) <-> acyl carrier protein + Palmitoyl-CoA (n-C16:0CoA) in the cytoplasm. hexadecanoyl-ACP[acyl-carrier-protein] transferase (EC 2.3.1.180), encoded by KPNIH4_RS13525 or WP_002899289.1 or KPNIH4_RS21750.
- Coenzyme A + Octadecanoyl-ACP (n-C18:0ACP) <-> acyl carrier protein + Stearoyl-CoA (n-C18:0CoA) in the cytoplasm. stearyl-ACP[acyl-carrier-protein] transferase (EC 2.3.1.180), encoded by KPNIH4_RS21750 or WP_002899289.1 or KPNIH4_RS13525.
- Coenzyme A + Myristoyl-ACP (n-C14:0ACP) <-> acyl carrier protein + Tetradecanoyl-CoA (n-C14:0CoA) in the cytoplasm. tetradecanoyl-ACP[acyl-carrier-protein] transferase (EC 2.3.1.180), encoded by WP_002899289.1 or KPNIH4_RS21750 or KPNIH4_RS13525.
- 1-tetradecanoyl-sn-glycerol 3-phosphate + Tetradecanoyl-CoA (n-C14:0CoA) -> Coenzyme A + 1,2-ditetradecanoyl-sn-glycerol 3-phosphate in the cytoplasm. myristoyl-1-acylglycerol-3-phosphate O-acyltransferase (EC 2.3.1.51), encoded by KPNIH4_RS19600 or WP_002916826.1.
- CTP + proton + 1,2-ditetradecanoyl-sn-glycerol 3-phosphate -> CDP-1,2-ditetradecanoylglycerol + Diphosphate in the cytoplasm. CDP-diacylglycerol synthetase (n-C14:0) (EC 2.7.7.41), encoded by WP_002889318.1 or KPNIH4_RS10590.
- CDP-1,2-ditetradecanoylglycerol + Water -> CMP + 2 proton + 1,2-ditetradecanoyl-sn-glycerol 3-phosphate in the cytoplasm. CDP-Diacylglycerol pyrophostatase (n-C14:0) (EC 3.6.1.26), encoded by KPNIH4_RS07840.
- CDP-1,2-ditetradecanoylglycerol + Glycerol 3-phosphate -> CMP + proton + Phosphatidylglycerophosphate (ditetradecanoyl, n-C14:0) in the cytoplasm. Phosphatidylglycerol synthase (n-C14:0) (EC 2.7.8.5), encoded by WP_002911537.1 or KPNIH4_RS17525.
- Water + Phosphatidylglycerophosphate (ditetradecanoyl, n-C14:0) -> Phosphatidylglycerol (ditetradecanoyl, n-C14:0) + hydrogenphosphate in the cytoplasm. phosphatidylglycerol phosphate phosphatase (n-C14:0) (EC 3.1.3.27), encoded by WP_004191729.1 or KPNIH4_RS24150 or KPNIH4_RS10990 or WP_002901779.1.
- 2 Phosphatidylglycerol (ditetradecanoyl, n-C14:0) <-> cardiolipin (tetratetradecanoyl, n-C14:0) + Glycerol in the cytoplasm. myristoyl-cardiolipin synthase (EC 2.7.8.-), encoded by KPNIH4_RS08705 or KPNIH4_RS22605.
- 2 Phosphatidylglycerol (dihexadecanoyl, n-C16:0) <-> cardiolipin (tetrahexadecanoyl, n-C16:0) + Glycerol in the cytoplasm. palmitoyl-cardiolipin synthase (EC 2.7.8.-), encoded by KPNIH4_RS08705 or KPNIH4_RS22605.
- 2 Phosphatidylglycerol (dioctadecanoyl, n-C18:0) <-> cardiolipin (tetraoctadecanoyl, n-C18:0) + Glycerol in the cytoplasm. stearoyl-cardiolipin synthase (EC 2.7.8.-), encoded by KPNIH4_RS22605 or KPNIH4_RS08705.
- 2 Phosphatidylglycerol (12-methyl-tetradecanoyl, anteiso-C15) <-> cardiolipin (12-methyl-tetradecanoyl, anteiso-C15) + Glycerol in the cytoplasm. anteisopentadecanoyl-cardiolipin synthase (EC 2.7.8.-), encoded by KPNIH4_RS22605 or KPNIH4_RS08705.
- 2 Phosphatidylglycerol (14-methyl-hexadecanoyl, anteiso-C17) <-> cardiolipin (14-methyl-hexadecanoyl, anteiso-C17) + Glycerol in the cytoplasm. anteisoheptadecanoyl-cardiolipin synthase (EC 2.7.8.-), encoded by KPNIH4_RS08705 or KPNIH4_RS22605.
- 2 Phosphatidylglycerol (12-methyltridecanoyl, iso-C14) <-> cardiolipin (12-methyl-tridecanoyl, iso-C14) + Glycerol in the cytoplasm. isotetradecanoyl-cardiolipin synthase (EC 2.7.8.-), encoded by KPNIH4_RS22605 or KPNIH4_RS08705.
- 2 Phosphatidylglycerol (13-methyltetradecanoyl, iso-C15) <-> cardiolipin (13-methyl-tetradecanoyl, iso-C15) + Glycerol in the cytoplasm. isopentadecanoyl-cardiolipin synthase (EC 2.7.8.-), encoded by KPNIH4_RS22605 or KPNIH4_RS08705.
- 2 Phosphatidylglycerol (14-methylpentadecanoyl, iso-C16) <-> cardiolipin (14-methyl-pentadecanoyl, iso-C16) + Glycerol in the cytoplasm. isohexadecanoyl-cardiolipin synthase (EC 2.7.8.-), encoded by KPNIH4_RS08705 or KPNIH4_RS22605.
- 2 Phosphatidylglycerol (15-methyl-hexadecanoyl, iso-C17) <-> cardiolipin (15-methyl-hexadecanoyl, iso-C17) + Glycerol in the cytoplasm. isoheptadecanoyl-cardiolipin synthase (EC 2.7.8.-), encoded by KPNIH4_RS08705 or KPNIH4_RS22605.
- Glycerol -> 3-Hydroxypropanal + Water in the cytoplasm. Glycerol dehydratase (EC 4.2.1.30), encoded by WP_002917670.1.
- Glycerol + Nicotinamide adenine dinucleotide -> glycerone + proton + Nicotinamide adenine dinucleotide - reduced in the cytoplasm. Glycerol dehydrogenase (EC 1.1.1.6), encoded by WP_004146274.1 or WP_002917681.1 or KPNIH4_RS19295 or KPNIH4_RS12250 or KPNIH4_RS19975 or KPNIH4_RS30000 or KPNIH4_RS12250 or KPNIH4_RS30000 or KPNIH4_RS19975 or WP_002917681.1 or WP_004146274.1 or KPNIH4_RS19295.
- ATP + glycerone -> ADP + Dihydroxyacetone phosphate + proton in the cytoplasm. dihydroxyacetone kinase (EC 2.7.1.29), encoded by KPNIH4_RS19275.
- Dihydroxyacetone phosphate + Water -> glycerone + hydrogenphosphate in the cytoplasm. Alkaline Phosphatase (EC 3.1.3.1), encoded by WP_004232385.1 or KPNIH4_RS23930 or WP_002904861.1 or WP_002902516.1 or WP_002904854.1 or WP_004151530.1 or WP_002895889.1.
- Glycerol 3-phosphate + Nicotinamide adenine dinucleotide <-> Dihydroxyacetone phosphate + proton + Nicotinamide adenine dinucleotide - reduced in the cytoplasm. Glycerol-3-Phosphate Dehydrogenase (NAD) (EC 1.1.1.94), encoded by KPNIH4_RS07205 or KPNIH4_RS07205.
- Acyl coenzyme A + Dihydroxyacetone phosphate <-> 1-acylglycerone 3-phosphate(2-) + Coenzyme A + proton in the cytoplasm. Acyl-CoA:glycerone-phosphate O-acyltransferase, encoded by WP_004146576.1 or KPNIH4_RS14560.
- Glycerol <-> Water + (S)-lactaldehyde in the cytoplasm. Glycerol hydro-lyase (EC 4.2.1.30), encoded by WP_002917670.1.
- ATP + Glycerol -> ADP + Glycerol 3-phosphate + proton in the cytoplasm. Glycerol Kinase (EC 2.7.1.30), encoded by KPNIH4_RS07860 or WP_002922944.1.
- Dodecanoyl-ACP (n-C12:0ACP) + Glycerol 3-phosphate -> 1-acyl-sn-glycerol 3-phosphate(2-) + acyl carrier protein in the cytoplasm. glycerol-3-phosphate acyltransferase (C12:0) (EC 2.3.1.15), encoded by KPNIH4_RS14740 or WP_002916866.1 or (KPNIH4_RS13515 and KPNIH4_RS19460).
- 1-acyl-sn-glycerol 3-phosphate(2-) + Dodecanoyl-ACP (n-C12:0ACP) -> acyl carrier protein + 1,2-didodecanoyl-sn-glycerol 3-phosphate in the cytoplasm. 1-tetradecanoyl-sn-glycerol 3-phosphate O-acyltransferase (n-C12:0) (EC 2.3.1.51), encoded by WP_002916826.1 or KPNIH4_RS19600.
- CTP + proton + 1,2-didodecanoyl-sn-glycerol 3-phosphate -> CDP-1,2-didodecanoylglycerol + Diphosphate in the cytoplasm. CDP-diacylglycerol synthetase (n-C12:0) (EC 2.7.7.41), encoded by WP_002889318.1 or KPNIH4_RS10590.
- CDP-1,2-didodecanoylglycerol + Water -> CMP + 2 proton + 1,2-didodecanoyl-sn-glycerol 3-phosphate in the cytoplasm. CDP-Diacylglycerol pyrophostatase (n-C12:0) (EC 3.6.1.26), encoded by KPNIH4_RS07840.
- CDP-1,2-didodecanoylglycerol + Glycerol 3-phosphate -> CMP + proton + Phosphatidylglycerophosphate (didodecanoyl, n-C12:0) in the cytoplasm. Phosphatidylglycerol synthase (n-C12:0) (EC 2.7.8.5), encoded by KPNIH4_RS17525 or WP_002911537.1.
- Water + Phosphatidylglycerophosphate (didodecanoyl, n-C12:0) -> Phosphatidylglycerol (didodecanoyl, n-C12:0) + hydrogenphosphate in the cytoplasm. phosphatidylglycerol phosphate phosphatase (n-C14:0) (EC 3.1.3.27), encoded by WP_004191729.1 or KPNIH4_RS24150 or KPNIH4_RS10990 or WP_002901779.1.
- CDP-1,2-didodecanoylglycerol + L-serine -> CMP + proton + phosphatidylserine (didodecanoyl, n-C12:0) in the cytoplasm. Phosphatidylserine syntase (n-C12:0) (EC 2.7.8.8), encoded by KPNIH4_RS09660.
- proton + phosphatidylserine (didodecanoyl, n-C12:0) -> Carbon dioxide + phosphatidylethanolamine (didodecanoyl, n-C12:0) in the cytoplasm. Phosphatidylserine decarboxylase (n-C12:0) (EC 4.1.1.65), encoded by KPNIH4_RS08890.
- 1-acyl-sn-glycerol 3-phosphate(2-) + Water -> laurate + Glycerol 3-phosphate + proton in the cytoplasm. Lysophospholipase L1 (2-acylglycerophosphotidate, n-C12:0) (EC 3.1.1.5), encoded by KPNIH4_RS06805 or WP_002883412.1.
- Glycerol 3-phosphate + Myristoyl-ACP (n-C14:0ACP) -> 1-tetradecanoyl-sn-glycerol 3-phosphate + acyl carrier protein in the cytoplasm. glycerol-3-phosphate acyltransferase (C14:0) (EC 2.3.1.15), encoded by KPNIH4_RS14740 or WP_002916866.1 or (KPNIH4_RS13515 and KPNIH4_RS19460).
- 1-tetradecanoyl-sn-glycerol 3-phosphate + Myristoyl-ACP (n-C14:0ACP) -> acyl carrier protein + 1,2-ditetradecanoyl-sn-glycerol 3-phosphate in the cytoplasm. 1-tetradecanoyl-sn-glycerol 3-phosphate O-acyltransferase (n-C14:0) (EC 2.3.1.51), encoded by WP_002916826.1 or KPNIH4_RS19600.
- 1-tetradecanoyl-sn-glycerol 3-phosphate + Water -> Glycerol 3-phosphate + proton + tetradecanoate (n-C14:0) in the cytoplasm. Lysophospholipase L1 (2-acylglycerophosphotidate, n-C14:0) (EC 3.1.1.5), encoded by WP_002883412.1 or KPNIH4_RS06805.
- Glycerol 3-phosphate + cis-tetradec-7-enoyl-[acyl-carrier protein] (n-C14:1) -> 1-tetradec-7-enoyl-sn-glycerol 3-phosphate + acyl carrier protein in the cytoplasm. glycerol-3-phosphate acyltransferase (C14:1) (EC 2.3.1.15), encoded by WP_002916866.1 or KPNIH4_RS14740 or (KPNIH4_RS13515 and KPNIH4_RS19460).
- 1-tetradec-7-enoyl-sn-glycerol 3-phosphate + cis-tetradec-7-enoyl-[acyl-carrier protein] (n-C14:1) -> acyl carrier protein + 1,2-ditetradec-7-enoyl-sn-glycerol 3-phosphate in the cytoplasm. 1-tetradec-7-enoyl-sn-glycerol 3-phosphate O-acyltransferase (n-C14:1) (EC 2.3.1.51), encoded by KPNIH4_RS19600 or WP_002916826.1.
- CTP + proton + 1,2-ditetradec-7-enoyl-sn-glycerol 3-phosphate -> CDP-1,2-ditetradec-7-enoylglycerol + Diphosphate in the cytoplasm. CDP-diacylglycerol synthetase (n-C14:1) (EC 2.7.7.41), encoded by WP_002889318.1 or KPNIH4_RS10590.
- CDP-1,2-ditetradec-7-enoylglycerol + Water -> CMP + 2 proton + 1,2-ditetradec-7-enoyl-sn-glycerol 3-phosphate in the cytoplasm. CDP-Diacylglycerol pyrophostatase (n-C14:1) (EC 3.6.1.26), encoded by KPNIH4_RS07840.
- CDP-1,2-ditetradec-7-enoylglycerol + Glycerol 3-phosphate -> CMP + proton + Phosphatidylglycerophosphate (ditetradec-7-enoyl, n-C14:1) in the cytoplasm. Phosphatidylglycerol synthase (n-C14:1) (EC 2.7.8.5), encoded by KPNIH4_RS17525 or WP_002911537.1.
- Water + Phosphatidylglycerophosphate (ditetradec-7-enoyl, n-C14:1) -> Phosphatidylglycerol (ditetradec-7-enoyl, n-C14:1) + hydrogenphosphate in the cytoplasm. phosphatidylglycerol phosphate phosphatase (n-C14:1) (EC 3.1.3.27), encoded by KPNIH4_RS24150 or WP_004191729.1 or KPNIH4_RS10990 or WP_002901779.1.
- CDP-1,2-ditetradec-7-enoylglycerol + L-serine -> CMP + proton + phosphatidylserine (ditetradec-7-enoyl, n-C14:1) in the cytoplasm. Phosphatidylserine syntase (n-C14:1) (EC 2.7.8.8), encoded by KPNIH4_RS09660.
- proton + phosphatidylserine (ditetradec-7-enoyl, n-C14:1) -> Carbon dioxide + phosphatidylethanolamine (ditetradec-7-enoyl, n-C14:1) in the cytoplasm. Phosphatidylserine decarboxylase (n-C14:1) (EC 4.1.1.65), encoded by KPNIH4_RS08890.
- 1-tetradec-7-enoyl-sn-glycerol 3-phosphate + Water -> Glycerol 3-phosphate + proton + tetradecenoate (n-C14:1) in the cytoplasm. Lysophospholipase L1 (2-acylglycerophosphotidate, n-C14:1) (EC 3.1.1.5), encoded by WP_002883412.1 or KPNIH4_RS06805.
- Glycerol 3-phosphate + Palmitoyl-ACP (n-C16:0ACP) -> 1-hexadecanoyl-sn-glycerol 3-phosphate + acyl carrier protein in the cytoplasm. glycerol-3-phosphate acyltransferase (C16:0) (EC 2.3.1.15), encoded by KPNIH4_RS14740 or WP_002916866.1 or (KPNIH4_RS19460 and KPNIH4_RS13515).
- 1-hexadecanoyl-sn-glycerol 3-phosphate + Palmitoyl-CoA (n-C16:0CoA) -> Coenzyme A + 1,2-dihexadecanoyl-sn-glycerol 3-phosphate in the cytoplasm. palmitoyl-1-acylglycerol-3-phosphate O-acyltransferase (EC 2.3.1.51), encoded by KPNIH4_RS19600 or WP_002916826.1.
- CTP + proton + 1,2-dihexadecanoyl-sn-glycerol 3-phosphate -> CDP-1,2-dihexadecanoylglycerol + Diphosphate in the cytoplasm. CDP-diacylglycerol synthetase (n-C16:0) (EC 2.7.7.41), encoded by KPNIH4_RS10590 or WP_002889318.1.
- CDP-1,2-dihexadecanoylglycerol + Water -> CMP + 2 proton + 1,2-dihexadecanoyl-sn-glycerol 3-phosphate in the cytoplasm. CDP-Diacylglycerol pyrophostatase (n-C16:0) (EC 3.6.1.26), encoded by KPNIH4_RS07840.
- CDP-1,2-dihexadecanoylglycerol + Glycerol 3-phosphate -> CMP + proton + Phosphatidylglycerophosphate (dihexadecanoyl, n-C16:0) in the cytoplasm. Phosphatidylglycerol synthase (n-C16:0) (EC 2.7.8.5), encoded by KPNIH4_RS17525 or WP_002911537.1.
- Water + Phosphatidylglycerophosphate (dihexadecanoyl, n-C16:0) -> Phosphatidylglycerol (dihexadecanoyl, n-C16:0) + hydrogenphosphate in the cytoplasm. phosphatidylglycerol phosphate phosphatase (n-C16:0) (EC 3.1.3.27), encoded by WP_004191729.1 or KPNIH4_RS24150 or KPNIH4_RS10990 or WP_002901779.1.
- CDP-1,2-dihexadecanoylglycerol + L-serine -> CMP + proton + phosphatidylserine (dihexadecanoyl, n-C16:0) in the cytoplasm. Phosphatidylserine syntase (n-C16:0) (EC 2.7.8.8), encoded by KPNIH4_RS09660.
- proton + phosphatidylserine (dihexadecanoyl, n-C16:0) -> Carbon dioxide + phosphatidylethanolamine (dihexadecanoyl, n-C16:0) in the cytoplasm. Phosphatidylserine decarboxylase (n-C16:0) (EC 4.1.1.65), encoded by KPNIH4_RS08890.
- 1-hexadecanoyl-sn-glycerol 3-phosphate + Palmitoyl-ACP (n-C16:0ACP) -> acyl carrier protein + 1,2-dihexadecanoyl-sn-glycerol 3-phosphate in the cytoplasm. 1-hexadecanoyl-sn-glycerol 3-phosphate O-acyltransferase (n-C16:0) (EC 2.3.1.51), encoded by KPNIH4_RS19600 or WP_002916826.1.
- 1-hexadecanoyl-sn-glycerol 3-phosphate + Water -> Glycerol 3-phosphate + proton + Hexadecanoate (n-C16:0) in the cytoplasm. Lysophospholipase L1 (2-acylglycerophosphotidate, n-C16:0) (EC 3.1.1.5), encoded by WP_002883412.1 or KPNIH4_RS06805.
- Glycerol 3-phosphate + cis-hexadec-9-enoyl-[acyl-carrier protein] (n-C16:1) -> 1-hexadec-9-enoyl-sn-glycerol 3-phosphate + acyl carrier protein in the cytoplasm. glycerol-3-phosphate acyltransferase (C16:1) (EC 2.3.1.15), encoded by WP_002916866.1 or KPNIH4_RS14740 or (KPNIH4_RS19460 and KPNIH4_RS13515).
- 1-hexadec-9-enoyl-sn-glycerol 3-phosphate + cis-hexadec-9-enoyl-[acyl-carrier protein] (n-C16:1) -> acyl carrier protein + 1,2-dihexadec-9-enoyl-sn-glycerol 3-phosphate in the cytoplasm. 1-hexadec-7-enoyl-sn-glycerol 3-phosphate O-acyltransferase (n-C16:1) (EC 2.3.1.51), encoded by KPNIH4_RS19600 or WP_002916826.1.
- CTP + proton + 1,2-dihexadec-9-enoyl-sn-glycerol 3-phosphate -> CDP-1,2-dihexadec-9-enoylglycerol + Diphosphate in the cytoplasm. CDP-diacylglycerol synthetase (n-C16:1) (EC 2.7.7.41), encoded by KPNIH4_RS10590 or WP_002889318.1.
- CDP-1,2-dihexadec-9-enoylglycerol + Water -> CMP + 2 proton + 1,2-dihexadec-9-enoyl-sn-glycerol 3-phosphate in the cytoplasm. CDP-Diacylglycerol pyrophostatase (n-C16:1) (EC 3.6.1.26), encoded by KPNIH4_RS07840.
- CDP-1,2-dihexadec-9-enoylglycerol + Glycerol 3-phosphate -> CMP + proton + Phosphatidylglycerophosphate (dihexadec-9-enoyl, n-C16:1) in the cytoplasm. Phosphatidylglycerol synthase (n-C16:1) (EC 2.7.8.5), encoded by WP_002911537.1 or KPNIH4_RS17525.
- Water + Phosphatidylglycerophosphate (dihexadec-9-enoyl, n-C16:1) -> Phosphatidylglycerol (dihexadec-9-enoyl, n-C16:1) + hydrogenphosphate in the cytoplasm. phosphatidylglycerol phosphate phosphatase (n-C16:1) (EC 3.1.3.27), encoded by KPNIH4_RS24150 or WP_004191729.1 or WP_002901779.1 or KPNIH4_RS10990.
- CDP-1,2-dihexadec-9-enoylglycerol + L-serine -> CMP + proton + phosphatidylserine (dihexadec-9-enoyl, n-C16:1) in the cytoplasm. Phosphatidylserine syntase (n-C16:1) (EC 2.7.8.8), encoded by KPNIH4_RS09660.
- proton + phosphatidylserine (dihexadec-9-enoyl, n-C16:1) -> Carbon dioxide + phosphatidylethanolamine (dihexadec-9enoyl, n-C16:1) in the cytoplasm. Phosphatidylserine decarboxylase (n-C16:1) (EC 4.1.1.65), encoded by KPNIH4_RS08890.
- 1-hexadec-9-enoyl-sn-glycerol 3-phosphate + Water -> Glycerol 3-phosphate + proton + Hexadecenoate (n-C16:1) in the cytoplasm. Lysophospholipase L1 (2-acylglycerophosphotidate, n-C16:1) (EC 3.1.1.5), encoded by WP_002883412.1 or KPNIH4_RS06805.
- Glycerol 3-phosphate + Octadecanoyl-ACP (n-C18:0ACP) -> 1-octadecanoyl-sn-glycerol 3-phosphate + acyl carrier protein in the cytoplasm. glycerol-3-phosphate acyltransferase (C18:0) (EC 2.3.1.15), encoded by WP_002916866.1 or KPNIH4_RS14740 or (KPNIH4_RS19460 and KPNIH4_RS13515).
- 1-octadecanoyl-sn-glycerol 3-phosphate + Stearoyl-CoA (n-C18:0CoA) -> Coenzyme A + 1,2-dioctadecanoyl-sn-glycerol 3-phosphate in the cytoplasm. stearoyl-1-acylglycerol-3-phosphate O-acyltransferase (EC 2.3.1.51), encoded by WP_002916826.1 or KPNIH4_RS19600.
- CTP + proton + 1,2-dioctadecanoyl-sn-glycerol 3-phosphate -> CDP-1,2-dioctadecanoylglycerol + Diphosphate in the cytoplasm. CDP-diacylglycerol synthetase (n-C18:0) (EC 2.7.7.41), encoded by WP_002889318.1 or KPNIH4_RS10590.
- CDP-1,2-dioctadecanoylglycerol + Water -> CMP + 2 proton + 1,2-dioctadecanoyl-sn-glycerol 3-phosphate in the cytoplasm. CDP-Diacylglycerol pyrophostatase (n-C18:0) (EC 3.6.1.26), encoded by KPNIH4_RS07840.
- CDP-1,2-dioctadecanoylglycerol + Glycerol 3-phosphate -> CMP + proton + Phosphatidylglycerophosphate (dioctadecanoyl, n-C18:0) in the cytoplasm. Phosphatidylglycerol synthase (n-C18:0) (EC 2.7.8.5), encoded by KPNIH4_RS17525 or WP_002911537.1.
- Water + Phosphatidylglycerophosphate (dioctadecanoyl, n-C18:0) -> Phosphatidylglycerol (dioctadecanoyl, n-C18:0) + hydrogenphosphate in the cytoplasm. phosphatidylglycerol phosphate phosphatase (n-C18:0) (EC 3.1.3.27), encoded by KPNIH4_RS24150 or WP_004191729.1 or KPNIH4_RS10990 or WP_002901779.1.
- CDP-1,2-dioctadecanoylglycerol + L-serine -> CMP + proton + phosphatidylserine (dioctadecanoyl, n-C18:0) in the cytoplasm. Phosphatidylserine syntase (n-C18:0) (EC 2.7.8.8), encoded by KPNIH4_RS09660.
- proton + phosphatidylserine (dioctadecanoyl, n-C18:0) -> Carbon dioxide + phosphatidylethanolamine (dioctadecanoyl, n-C18:0) in the cytoplasm. Phosphatidylserine decarboxylase (n-C18:0) (EC 4.1.1.65), encoded by KPNIH4_RS08890.
- 1-octadecanoyl-sn-glycerol 3-phosphate + Octadecanoyl-ACP (n-C18:0ACP) -> acyl carrier protein + 1,2-dioctadecanoyl-sn-glycerol 3-phosphate in the cytoplasm. 1-octadecanoyl-sn-glycerol 3-phosphate O-acyltransferase (n-C18:0) (EC 2.3.1.51), encoded by KPNIH4_RS19600 or WP_002916826.1.
- 1-octadecanoyl-sn-glycerol 3-phosphate + Water -> Glycerol 3-phosphate + proton + octadecanoate (n-C18:0) in the cytoplasm. Lysophospholipase L1 (2-acylglycerophosphotidate, n-C18:0) (EC 3.1.1.5), encoded by KPNIH4_RS06805 or WP_002883412.1.
- Glycerol 3-phosphate + cis-octadec-11-enoyl-[acyl-carrier protein] (n-C18:1) -> 1-octadec-11-enoyl-sn-glycerol 3-phosphate + acyl carrier protein in the cytoplasm. glycerol-3-phosphate acyltransferase (C18:1) (EC 2.3.1.15), encoded by KPNIH4_RS14740 or WP_002916866.1 or (KPNIH4_RS19460 and KPNIH4_RS13515).
- 1-octadec-11-enoyl-sn-glycerol 3-phosphate + cis-octadec-11-enoyl-[acyl-carrier protein] (n-C18:1) -> acyl carrier protein + 1,2-dioctadec-11-enoyl-sn-glycerol 3-phosphate in the cytoplasm. 1-octadec-7-enoyl-sn-glycerol 3-phosphate O-acyltransferase (n-C18:1) (EC 2.3.1.51), encoded by WP_002916826.1 or KPNIH4_RS19600.
- CTP + proton + 1,2-dioctadec-11-enoyl-sn-glycerol 3-phosphate -> CDP-1,2-dioctadec-11-enoylglycerol + Diphosphate in the cytoplasm. CDP-diacylglycerol synthetase (n-C18:1) (EC 2.7.7.41), encoded by WP_002889318.1 or KPNIH4_RS10590.
- CDP-1,2-dioctadec-11-enoylglycerol + Water -> CMP + 2 proton + 1,2-dioctadec-11-enoyl-sn-glycerol 3-phosphate in the cytoplasm. CDP-Diacylglycerol pyrophostatase (n-C18:1) (EC 3.6.1.26), encoded by KPNIH4_RS07840.
- CDP-1,2-dioctadec-11-enoylglycerol + Glycerol 3-phosphate -> CMP + proton + Phosphatidylglycerophosphate (dioctadec-11-enoyl, n-C18:1) in the cytoplasm. Phosphatidylglycerol synthase (n-C18:1) (EC 2.7.8.5), encoded by WP_002911537.1 or KPNIH4_RS17525.
- Water + Phosphatidylglycerophosphate (dioctadec-11-enoyl, n-C18:1) -> Phosphatidylglycerol (dioctadec-11-enoyl, n-C18:1) + hydrogenphosphate in the cytoplasm. phosphatidylglycerol phosphate phosphatase (n-C18:1) (EC 3.1.3.27), encoded by KPNIH4_RS24150 or WP_004191729.1 or WP_002901779.1 or KPNIH4_RS10990.
- CDP-1,2-dioctadec-11-enoylglycerol + L-serine -> CMP + proton + phosphatidylserine (dioctadec-11-enoyl, n-C18:1) in the cytoplasm. Phosphatidylserine syntase (n-C18:1) (EC 2.7.8.8), encoded by KPNIH4_RS09660.
- proton + phosphatidylserine (dioctadec-11-enoyl, n-C18:1) -> Carbon dioxide + phosphatidylethanolamine (dioctadec-11-enoyl, n-C18:1) in the cytoplasm. Phosphatidylserine decarboxylase (n-C18:1) (EC 4.1.1.65), encoded by KPNIH4_RS08890.
- 1-octadec-11-enoyl-sn-glycerol 3-phosphate + Water -> Glycerol 3-phosphate + proton + octadecenoate (n-C18:1) in the cytoplasm. Lysophospholipase L1 (2-acylglycerophosphotidate, n-C18:1) (EC 3.1.1.5), encoded by WP_002883412.1 or KPNIH4_RS06805.
- fa4coa,Anteiso-C15:0 CoA Anteisopentadecanoyl-CoA + Glycerol 3-phosphate + proton -> 1-anteisopentadecanoyl-sn-glycerol 3-phosphate (12-methyl-tetradecanoyl, anteiso-C15) + Coenzyme A in the cytoplasm. anteisopentadecanoyl-glycerol-3-phosphate O-acyltransferase (EC 2.3.1.15), encoded by KPNIH4_RS14740 or WP_002916866.1 or (KPNIH4_RS19460 and KPNIH4_RS13515).
- 1-anteisopentadecanoyl-sn-glycerol 3-phosphate (12-methyl-tetradecanoyl, anteiso-C15) + fa4coa,Anteiso-C15:0 CoA Anteisopentadecanoyl-CoA -> Coenzyme A + proton + 1,2-dianteisopentadecanoyl-sn-glycerol 3-phosphate (12-methyl-tetradecanoyl, anteiso-C15) in the cytoplasm. anteisopentadecanoyl-1-acylglycerol-3-phosphate O-acyltransferase (EC 2.3.1.51), encoded by WP_002916826.1 or KPNIH4_RS19600.
- CTP + proton + 1,2-dianteisopentadecanoyl-sn-glycerol 3-phosphate (12-methyl-tetradecanoyl, anteiso-C15) -> CDP-1,2-dianteisopentadecanoylglycerol (12-methyl-tetradecanoyl, anteiso-C15) + Diphosphate in the cytoplasm. anteisopentadecanoyl-phosphatidate cytidylyltransferase (EC 2.7.7.41), encoded by KPNIH4_RS10590 or WP_002889318.1.
- CDP-1,2-dianteisopentadecanoylglycerol (12-methyl-tetradecanoyl, anteiso-C15) + Glycerol 3-phosphate -> CMP + proton + Phosphatidylglycerophosphate (12-methyl-tetradecanoyl, anteiso-C15) in the cytoplasm. anteisopentadecanoyl-CDPdiacylglycerolsn-glycerol-3-phosphate 3-phosphatidyltransferase (EC 2.7.8.5), encoded by KPNIH4_RS17525 or WP_002911537.1.
- Water + Phosphatidylglycerophosphate (12-methyl-tetradecanoyl, anteiso-C15) -> Phosphatidylglycerol (12-methyl-tetradecanoyl, anteiso-C15) + hydrogenphosphate in the cytoplasm. anteisopentadecanoyl-Phosphatidylglycerophosphate phosphohydrolase (EC 3.1.3.27), encoded by KPNIH4_RS24150 or WP_004191729.1 or WP_002901779.1 or KPNIH4_RS10990.
- CDP-1,2-dianteisopentadecanoylglycerol (12-methyl-tetradecanoyl, anteiso-C15) + L-serine -> CMP + proton + Phosphatidylserine (12-methyl-tetradecanoyl, anteiso-C15) in the cytoplasm. anteisopentadecanoyl-CDPdiacylglycerol-serine O-phosphatidyltransferase (EC 2.7.8.8), encoded by KPNIH4_RS09660.
- proton + Phosphatidylserine (12-methyl-tetradecanoyl, anteiso-C15) -> Carbon dioxide + Phosphatidylethanolamine (12-methyl-tetradecanoyl, anteiso-C15) in the cytoplasm. anteisopentadecanoyl-phosphatidylserine decarboxylase (EC 4.1.1.65), encoded by KPNIH4_RS08890.
- fa12coa,Anteiso-C17:0 CoA Anteisoheptadecanoyl-CoA + Glycerol 3-phosphate -> 1-anteisoheptadecanoyl-sn-glycerol 3-phosphate (14-methyl-hexadecanoyl, anteiso-C17) + Coenzyme A in the cytoplasm. anteisoheptadecanoyl-glycerol-3-phosphate O-acyltransferase (EC 2.3.1.15), encoded by KPNIH4_RS14740 or WP_002916866.1 or (KPNIH4_RS19460 and KPNIH4_RS13515).
- 1-anteisoheptadecanoyl-sn-glycerol 3-phosphate (14-methyl-hexadecanoyl, anteiso-C17) + fa12coa,Anteiso-C17:0 CoA Anteisoheptadecanoyl-CoA -> Coenzyme A + 1,2-dianteisoheptadecanoyl-sn-glycerol 3-phosphate (14-methyl-hexadecanoyl, anteiso-C17) in the cytoplasm. anteisoheptadecanoyl-1-acylglycerol-3-phosphate O-acyltransferase (EC 2.3.1.51), encoded by KPNIH4_RS19600 or WP_002916826.1.
- CTP + proton + 1,2-dianteisoheptadecanoyl-sn-glycerol 3-phosphate (14-methyl-hexadecanoyl, anteiso-C17) -> CDP-1,2-dianteisoheptadecanoylglycerol (14-methyl-hexadecanoyl, anteiso-C17) + Diphosphate in the cytoplasm. anteisoheptadecanoyl-phosphatidate cytidylyltransferase (EC 2.7.7.41), encoded by WP_002889318.1 or KPNIH4_RS10590.
- CDP-1,2-dianteisoheptadecanoylglycerol (14-methyl-hexadecanoyl, anteiso-C17) + Glycerol 3-phosphate -> CMP + proton + Phosphatidylglycerophosphate (14-methyl-hexadecanoyl, anteiso-C17) in the cytoplasm. anteisoheptadecanoyl-CDPdiacylglycerolsn-glycerol-3-phosphate 3-phosphatidyltransferase (EC 2.7.8.5), encoded by KPNIH4_RS17525 or WP_002911537.1.
- Water + Phosphatidylglycerophosphate (14-methyl-hexadecanoyl, anteiso-C17) -> Phosphatidylglycerol (14-methyl-hexadecanoyl, anteiso-C17) + hydrogenphosphate in the cytoplasm. anteisoheptadecanoyl-Phosphatidylglycerophosphate phosphohydrolase (EC 3.1.3.27), encoded by KPNIH4_RS24150 or WP_004191729.1 or WP_002901779.1 or KPNIH4_RS10990.

Subsystem: Glycerophospholipid metabolism